KBase model GCF_000018665.1: Pentose phosphate pathway
Organism: Delftia acidovorans SPH-1
10 reactions and 14 genes.
The model file names no subsystems; reactions are grouped by the subsystem or pathway that their identifiers have in BiGG, VMH, KEGG or MetaCyc, so a group may be only a fragment of its pathway.

- NADP + beta-D-Glucose 6-phosphate <=> NADPH + H+ + 6-phospho-D-glucono-1-5-lactone in the cytosol. beta-D-Glucose-6-phosphate:NADP+ 1-oxoreductase (EC 1.1.1.49), encoded by zwf.
- H2O + Gluconolactone => H+ + GLCN in the cytosol. D-Glucono-1,5-lactone lactonohydrolase (EC 3.1.1.17), encoded by DACI_RS01285 and DACI_RS21545.
- ATP + GLCN <=> ADP + H+ + 6-Phospho-D-gluconate in the cytosol. ATP:D-Gluconate 6-phosphotransferase (EC 2.7.1.12), encoded by DACI_RS18900.
- 6-Phospho-D-gluconate => H2O + 2-Keto-3-deoxy-6-phosphogluconate in the cytosol. 6-Phospho-D-gluconate hydro-lyase(2-dehydro-3-deoxy-6-phospho-D-gluconate-forming) (EC 4.2.1.12), encoded by edd.
- 2-Keto-3-deoxy-6-phosphogluconate <=> Pyruvate + Glyceraldehyde3-phosphate in the cytosol. 2-dehydro-3-deoxy-D-gluconate-6-phosphate D-glyceraldehyde-3-phosphate-lyase (EC 4.1.2.-, 4.1.2.14), encoded by DACI_RS18925.
- Glyceraldehyde3-phosphate + Sedoheptulose7-phosphate <=> D-fructose-6-phosphate + D-Erythrose4-phosphate in the cytosol. sedoheptulose-7-phosphate:D-glyceraldehyde-3-phosphate glyceronetransferase (EC 2.2.1.2), encoded by tal.
- Glyceraldehyde3-phosphate + Sedoheptulose7-phosphate <=> ribose-5-phosphate + D-Xylulose5-phosphate in the cytosol. Sedoheptulose-7-phosphate:D-glyceraldehyde-3-phosphate glycolaldehyde transferase (EC 2.2.1.1), encoded by tkt or DACI_RS03710 or DACI_RS03715.
- ribose-5-phosphate <=> D-Ribulose5-phosphate in the cytosol. D-ribose-5-phosphate aldose-ketose-isomerase (EC 5.3.1.6), encoded by rpiA or rpiB.
- D-Ribulose5-phosphate <=> D-Xylulose5-phosphate in the cytosol. D-Ribulose-5-phosphate 3-epimerase (EC 5.1.3.1), encoded by rpe.
- ATP + ribose-5-phosphate <=> AMP + H+ + PRPP in the cytosol. ATP:D-ribose-5-phosphate diphosphotransferase (EC 2.7.6.1), encoded by DACI_RS27490.